# Metabolic pathways - Methylocystis bryophila (part 2 of 8)
KEGG pathway mbry01100
Organism: Methylocystis bryophila (Prokaryotes > Bacteria > Alphaproteobacteria > Methylocystis)
The steps and any description are KEGG's general ones. This genome's genes are matched to them by orthology.

Lysine biosynthesis, succinyl-DAP pathway, aspartate => lysine (module M00016, complete in this genome)
Step 4: (2S,4S)-4-Hydroxy-2,3,4,5-tetrahydrodipicolinate <=> 2,3,4,5-Tetrahydrodipicolinate. 2,3,4,5-Tetrahydrodipicolinate + NAD+ + H2O <=> (2S,4S)-4-Hydroxy-2,3,4,5-tetrahydrodipicolinate + NADH + H+ (R04198, EC 1.17.1.8). Catalysed by 4-hydroxy-tetrahydrodipicolinate reductase: B1812_08655. Alternatively: 2,3,4,5-Tetrahydrodipicolinate + NADP+ + H2O <=> (2S,4S)-4-Hydroxy-2,3,4,5-tetrahydrodipicolinate + NADPH + H+ (R04199, EC 1.17.1.8). Catalysed by 4-hydroxy-tetrahydrodipicolinate reductase: B1812_08655.
Step 5: 2,3,4,5-Tetrahydrodipicolinate <=> N-Succinyl-2-L-amino-6-oxoheptanedioate. Succinyl-CoA + 2,3,4,5-Tetrahydrodipicolinate + H2O <=> CoA + N-Succinyl-2-L-amino-6-oxoheptanedioate (R04365, EC 2.3.1.117). Catalysed by 2,3,4,5-tetrahydropyridine-2,6-dicarboxylate N-succinyltransferase: B1812_02260.
Step 6: N-Succinyl-2-L-amino-6-oxoheptanedioate <=> N-Succinyl-LL-2,6-diaminoheptanedioate. N-Succinyl-LL-2,6-diaminoheptanedioate + 2-Oxoglutarate <=> N-Succinyl-2-L-amino-6-oxoheptanedioate + L-Glutamate (R04475, EC 2.6.1.17). Catalysed by acetylornithine/N-succinyldiaminopimelate aminotransferase: B1812_12450.
Step 7: N-Succinyl-LL-2,6-diaminoheptanedioate <=> LL-2,6-Diaminoheptanedioate. N-Succinyl-LL-2,6-diaminoheptanedioate + H2O <=> Succinate + LL-2,6-Diaminoheptanedioate (R02734, EC 3.5.1.18). Catalysed by succinyl-diaminopimelate desuccinylase: B1812_02270.
Step 8: LL-2,6-Diaminoheptanedioate <=> meso-2,6-Diaminoheptanedioate (R02735, EC 5.1.1.7). Catalysed by diaminopimelate epimerase: B1812_00195.
Step 9: meso-2,6-Diaminoheptanedioate <=> L-Lysine. meso-2,6-Diaminoheptanedioate <=> L-Lysine + CO2 (R00451, EC 4.1.1.20). Catalysed by diaminopimelate decarboxylase: B1812_04985.

Formaldehyde assimilation, serine pathway (module M00346, complete in this genome)
Step 1: Glycine <=> L-Serine. 5,10-Methylenetetrahydrofolate + Glycine + H2O <=> Tetrahydrofolate + L-Serine (R00945, EC 2.1.2.1). Catalysed by glycine hydroxymethyltransferase: B1812_07245, glyA (B1812_20575).
Step 2: L-Serine <=> Hydroxypyruvate. L-Serine + Glyoxylate <=> Hydroxypyruvate + Glycine (R00588, EC 2.6.1.45). Catalysed by alanine-glyoxylate transaminase / serine-glyoxylate transaminase / serine-pyruvate transaminase: B1812_17505.
Step 3: Hydroxypyruvate <=> D-Glycerate. D-Glycerate + NAD+ <=> Hydroxypyruvate + NADH + H+ (R01388, EC 1.1.1.26, 1.1.1.29). Catalysed by glyoxylate reductase: B1812_12520; glycerate dehydrogenase: B1812_17510.
Step 4: D-Glycerate <=> 2-Phospho-D-glycerate. D-Glycerate + ATP <=> 2-Phospho-D-glycerate + ADP (R08572, EC 2.7.1.165). Catalysed by glycerate 2-kinase: B1812_15895.
Step 5: 2-Phospho-D-glycerate <=> Phosphoenolpyruvate. Reaction R00658 (B1812_10045), as in step 9 of module M00001.
Step 6: Phosphoenolpyruvate <=> Oxaloacetate. Orthophosphate + Oxaloacetate <=> H2O + Phosphoenolpyruvate + CO2 (R00345, EC 4.1.1.31). Catalysed by phosphoenolpyruvate carboxylase: B1812_17540, B1812_20705.
Step 7: Oxaloacetate <=> (S)-Malate. Reaction R00342 (B1812_20510), as in step 10 of module M00009.
Step 8: (S)-Malate <=> L-Malyl-CoA. ATP + (S)-Malate + CoA <=> ADP + Orthophosphate + L-Malyl-CoA (R01256, EC 6.2.1.9). Catalysed by malate-CoA ligase subunit alpha: B1812_17530; malate-CoA ligase subunit beta: B1812_17525.
Step 9: L-Malyl-CoA <=> Glyoxylate. L-Malyl-CoA <=> Acetyl-CoA + Glyoxylate (R00473, EC 4.1.3.24). Catalysed by malyl-CoA/(S)-citramalyl-CoA lyase: B1812_00060, B1812_17545.
Step 10: Glyoxylate <=> Glycine. Reaction R00588 (B1812_17505), as in step 2 of module M00346.

Leucine degradation, leucine => acetoacetate + acetyl-CoA (module M00036, complete in this genome)
Step 1: L-Leucine <=> 4-Methyl-2-oxopentanoate. L-Leucine + 2-Oxoglutarate <=> 4-Methyl-2-oxopentanoate + L-Glutamate (R01090, EC 2.6.1.42). Catalysed by branched-chain amino acid aminotransferase: B1812_09305, B1812_19775.
Step 2: 4-Methyl-2-oxopentanoate + Enzyme N6-(lipoyl)lysine => [Dihydrolipoyllysine-residue (2-methylpropanoyl)transferase] S-(3-methylbutanoyl)dihydrolipoyllysine. 4-Methyl-2-oxopentanoate + Thiamin diphosphate <=> 3-Methyl-1-hydroxybutyl-ThPP + CO2 (R07601, EC 1.2.4.4). Catalysed by 2-oxoisovalerate dehydrogenase E1 component subunit alpha: B1812_16420; 2-oxoisovalerate dehydrogenase E1 component subunit beta: B1812_16425. Then: 3-Methyl-1-hydroxybutyl-ThPP + Enzyme N6-(lipoyl)lysine <=> [Dihydrolipoyllysine-residue (2-methylpropanoyl)transferase] S-(3-methylbutanoyl)dihydrolipoyllysine + Thiamin diphosphate (R07602, EC 1.2.4.4). Catalysed by 2-oxoisovalerate dehydrogenase E1 component subunit alpha: B1812_16420; 2-oxoisovalerate dehydrogenase E1 component subunit beta: B1812_16425.
Step 3: [Dihydrolipoyllysine-residue (2-methylpropanoyl)transferase] S-(3-methylbutanoyl)dihydrolipoyllysine <=> 3-Methylbutanoyl-CoA + Enzyme N6-(dihydrolipoyl)lysine. 3-Methylbutanoyl-CoA + Enzyme N6-(dihydrolipoyl)lysine <=> CoA + [Dihydrolipoyllysine-residue (2-methylpropanoyl)transferase] S-(3-methylbutanoyl)dihydrolipoyllysine (R04097, EC 2.3.1.168). Catalysed by 2-oxoisovalerate dehydrogenase E2 component (dihydrolipoyl transacylase): B1812_16430.
Step 4: Enzyme N6-(dihydrolipoyl)lysine <=> Enzyme N6-(lipoyl)lysine. Reaction R07618 (B1812_15670, B1812_17770), as in step 6 of module M00009.
Step 5: From the product of step 3: 3-Methylbutanoyl-CoA <=> 3-Methylcrotonyl-CoA. 3-Methylbutanoyl-CoA + FAD <=> 3-Methylcrotonyl-CoA + FADH2 (R04095, EC 1.3.8.4). Catalysed by isovaleryl-CoA dehydrogenase: B1812_16380.
Step 6: 3-Methylcrotonyl-CoA <=> 3-Methylglutaconyl-CoA. ATP + 3-Methylcrotonyl-CoA + HCO3- <=> ADP + Orthophosphate + 3-Methylglutaconyl-CoA (R04138, EC 6.4.1.4). Catalysed by 3-methylcrotonyl-CoA carboxylase alpha subunit: B1812_16395; 3-methylcrotonyl-CoA carboxylase beta subunit: B1812_16385.
Step 7: 3-Methylglutaconyl-CoA <=> (S)-3-Hydroxy-3-methylglutaryl-CoA. (S)-3-Hydroxy-3-methylglutaryl-CoA <=> 3-Methylglutaconyl-CoA + H2O (R02085, EC 4.2.1.18). Catalysed by methylglutaconyl-CoA hydratase: B1812_16390.
Step 8: (S)-3-Hydroxy-3-methylglutaryl-CoA <=> Acetoacetate. (S)-3-Hydroxy-3-methylglutaryl-CoA <=> Acetyl-CoA + Acetoacetate (R01360, EC 4.1.3.4). Catalysed by hydroxymethylglutaryl-CoA lyase: B1812_16400.

PreQ1 biosynthesis, GTP => 7-Aminomethyl-7-deazaguanine (module M00988, complete in this genome)
Step 1: GTP <=> Formamidopyrimidine nucleoside triphosphate. GTP + H2O <=> Formamidopyrimidine nucleoside triphosphate (R00428, EC 3.5.4.16). Catalysed by GTP cyclohydrolase IA: B1812_08340.
Step 2: Formamidopyrimidine nucleoside triphosphate <=> 2,5-Diaminopyrimidine nucleoside triphosphate. Formamidopyrimidine nucleoside triphosphate + H2O <=> 2,5-Diaminopyrimidine nucleoside triphosphate + Formate (R05046, EC 3.5.4.16). Catalysed by GTP cyclohydrolase IA: B1812_08340.
Step 3: 2,5-Diaminopyrimidine nucleoside triphosphate <=> 2,5-Diamino-6-(5'-triphosphoryl-3',4'-trihydroxy-2'-oxopentyl)-amino-4-oxopyrimidine (R05048, EC 3.5.4.16). Catalysed by GTP cyclohydrolase IA: B1812_08340.
Step 4: 2,5-Diamino-6-(5'-triphosphoryl-3',4'-trihydroxy-2'-oxopentyl)-amino-4-oxopyrimidine <=> 7,8-Dihydroneopterin 3'-triphosphate. 7,8-Dihydroneopterin 3'-triphosphate + H2O <=> 2,5-Diamino-6-(5'-triphosphoryl-3',4'-trihydroxy-2'-oxopentyl)-amino-4-oxopyrimidine (R04639, EC 3.5.4.16). Catalysed by GTP cyclohydrolase IA: B1812_08340.
Step 5: 7,8-Dihydroneopterin 3'-triphosphate <=> 6-Carboxy-5,6,7,8-tetrahydropterin. 7,8-Dihydroneopterin 3'-triphosphate + H2O <=> 6-Carboxy-5,6,7,8-tetrahydropterin + Acetaldehyde + Triphosphate (R09959, EC 4.1.2.50). Catalysed by 6-pyruvoyltetrahydropterin/6-carboxytetrahydropterin synthase: B1812_03820.
Step 6: 6-Carboxy-5,6,7,8-tetrahydropterin <=> 7-Carboxy-7-carbaguanine. 6-Carboxy-5,6,7,8-tetrahydropterin <=> 7-Carboxy-7-carbaguanine + Ammonia (R10002, EC 4.3.99.3). Catalysed by 7-carboxy-7-deazaguanine synthase: B1812_03825.
Step 7: 7-Carboxy-7-carbaguanine <=> 7-Cyano-7-carbaguanine. 2 ATP + Ammonia + 7-Carboxy-7-carbaguanine <=> 2 AMP + 2 Diphosphate + 7-Cyano-7-carbaguanine (R09978, EC 6.3.4.20). Catalysed by 7-cyano-7-deazaguanine synthase: B1812_09490.
Step 8: 7-Cyano-7-carbaguanine <=> 7-Aminomethyl-7-carbaguanine. 7-Aminomethyl-7-carbaguanine + 2 NADP+ <=> 7-Cyano-7-carbaguanine + 2 NADPH + 2 H+ (R07605, EC 1.7.1.13). Catalysed by 7-cyano-7-deazaguanine reductase: B1812_03410.

Shikimate pathway, phosphoenolpyruvate + erythrose-4P => chorismate (module M00022, complete in this genome)
Step 1: Phosphoenolpyruvate + D-Erythrose 4-phosphate <=> 2-Dehydro-3-deoxy-D-arabino-heptonate 7-phosphate. Phosphoenolpyruvate + D-Erythrose 4-phosphate + H2O <=> 2-Dehydro-3-deoxy-D-arabino-heptonate 7-phosphate + Orthophosphate (R01826, EC 2.5.1.54). Catalysed by 3-deoxy-7-phosphoheptulonate synthase: B1812_16005.
Step 2: 2-Dehydro-3-deoxy-D-arabino-heptonate 7-phosphate <=> 3-Dehydroquinate. 2-Dehydro-3-deoxy-D-arabino-heptonate 7-phosphate <=> 3-Dehydroquinate + Orthophosphate (R03083, EC 4.2.3.4). Catalysed by shikimate kinase / 3-dehydroquinate synthase: B1812_10260.
Step 3: 3-Dehydroquinate <=> 3-Dehydroshikimate. 3-Dehydroquinate <=> 3-Dehydroshikimate + H2O (R03084, EC 4.2.1.10). Catalysed by 3-dehydroquinate dehydratase II: B1812_04060.
Step 4: 3-Dehydroshikimate <=> Shikimate. Shikimate + NADP+ <=> 3-Dehydroshikimate + NADPH + H+ (R02413, EC 1.1.1.25). Catalysed by shikimate dehydrogenase: B1812_12355.
Step 5: Shikimate <=> Shikimate 3-phosphate. ATP + Shikimate <=> ADP + Shikimate 3-phosphate (R02412, EC 2.7.1.71). Catalysed by shikimate kinase / 3-dehydroquinate synthase: B1812_10260.
Step 6: Shikimate 3-phosphate <=> 5-O-(1-Carboxyvinyl)-3-phosphoshikimate. Phosphoenolpyruvate + Shikimate 3-phosphate <=> Orthophosphate + 5-O-(1-Carboxyvinyl)-3-phosphoshikimate (R03460, EC 2.5.1.19). Catalysed by 3-phosphoshikimate 1-carboxyvinyltransferase: B1812_05295.
Step 7: 5-O-(1-Carboxyvinyl)-3-phosphoshikimate <=> Chorismate. 5-O-(1-Carboxyvinyl)-3-phosphoshikimate <=> Chorismate + Orthophosphate (R01714, EC 4.2.3.5). Catalysed by chorismate synthase: B1812_12185.

UDP-MurNAc biosynthesis, Fru-6P => UDP-MurNAc (module M00995, complete in this genome)
Step 1: D-Fructose 6-phosphate <=> D-Glucosamine 6-phosphate. L-Glutamine + D-Fructose 6-phosphate <=> L-Glutamate + D-Glucosamine 6-phosphate (R00768, EC 2.6.1.16). Catalysed by glutamine---fructose-6-phosphate transaminase (isomerizing): B1812_10420.
Step 2: D-Glucosamine 6-phosphate <=> alpha-D-Glucosamine 1-phosphate. alpha-D-Glucosamine 1-phosphate <=> D-Glucosamine 6-phosphate (R02060, EC 5.4.2.10). Catalysed by phosphoglucosamine mutase: B1812_19280.
Step 3: alpha-D-Glucosamine 1-phosphate <=> N-Acetyl-alpha-D-glucosamine 1-phosphate. Acetyl-CoA + alpha-D-Glucosamine 1-phosphate <=> CoA + N-Acetyl-alpha-D-glucosamine 1-phosphate (R05332, EC 2.3.1.157). Catalysed by bifunctional UDP-N-acetylglucosamine pyrophosphorylase / glucosamine-1-phosphate N-acetyltransferase: B1812_10425.
Step 4: N-Acetyl-alpha-D-glucosamine 1-phosphate <=> UDP-N-acetyl-alpha-D-glucosamine. UTP + N-Acetyl-alpha-D-glucosamine 1-phosphate <=> Diphosphate + UDP-N-acetyl-alpha-D-glucosamine (R00416, EC 2.7.7.23). Catalysed by bifunctional UDP-N-acetylglucosamine pyrophosphorylase / glucosamine-1-phosphate N-acetyltransferase: B1812_10425; UDP-N-acetylglucosamine pyrophosphorylase: B1812_01375.
Step 5: UDP-N-acetyl-alpha-D-glucosamine <=> UDP-N-acetyl-3-(1-carboxyvinyl)-D-glucosamine. Phosphoenolpyruvate + UDP-N-acetyl-alpha-D-glucosamine <=> UDP-N-acetyl-3-(1-carboxyvinyl)-D-glucosamine + Orthophosphate (R00660, EC 2.5.1.7). Catalysed by UDP-N-acetylglucosamine 1-carboxyvinyltransferase: B1812_20265.
Step 6: UDP-N-acetyl-3-(1-carboxyvinyl)-D-glucosamine <=> UDP-N-acetylmuramate. UDP-N-acetylmuramate + NAD+ <=> UDP-N-acetyl-3-(1-carboxyvinyl)-D-glucosamine + NADH + H+ (R03191, EC 1.3.1.98). Catalysed by UDP-N-acetylmuramate dehydrogenase: B1812_11755. Alternatively: UDP-N-acetylmuramate + NADP+ <=> UDP-N-acetyl-3-(1-carboxyvinyl)-D-glucosamine + NADPH + H+ (R03192, EC 1.3.1.98). Catalysed by UDP-N-acetylmuramate dehydrogenase: B1812_11755.

Tryptophan biosynthesis, chorismate => tryptophan (module M00023, complete in this genome)
Step 1: Chorismate <=> Anthranilate. Chorismate + Ammonia <=> Anthranilate + Pyruvate + H2O (R00985, EC 4.1.3.27). Catalysed by anthranilate synthase component I: B1812_04260; anthranilate synthase component II: B1812_04275. Alternatively: Chorismate + L-Glutamine <=> Anthranilate + Pyruvate + L-Glutamate (R00986, EC 4.1.3.27). Catalysed by anthranilate synthase component I: B1812_04260; anthranilate synthase component II: B1812_04275.
Step 2: Anthranilate <=> N-(5-Phospho-D-ribosyl)anthranilate. N-(5-Phospho-D-ribosyl)anthranilate + Diphosphate <=> Anthranilate + 5-Phospho-alpha-D-ribose 1-diphosphate (R01073, EC 2.4.2.18). Catalysed by anthranilate phosphoribosyltransferase: B1812_04280.
Step 3: N-(5-Phospho-D-ribosyl)anthranilate <=> 1-(2-Carboxyphenylamino)-1-deoxy-D-ribulose 5-phosphate (R03509, EC 5.3.1.24). Catalysed by phosphoribosylanthranilate isomerase: B1812_01070, B1812_12110; phosphoribosyl isomerase A: B1812_14605.
Step 4: 1-(2-Carboxyphenylamino)-1-deoxy-D-ribulose 5-phosphate <=> Indoleglycerol phosphate. 1-(2-Carboxyphenylamino)-1-deoxy-D-ribulose 5-phosphate <=> Indoleglycerol phosphate + CO2 + H2O (R03508, EC 4.1.1.48). Catalysed by indole-3-glycerol phosphate synthase: B1812_05460.
Step 5: Indoleglycerol phosphate <=> L-Tryptophan. L-Serine + Indoleglycerol phosphate <=> L-Tryptophan + D-Glyceraldehyde 3-phosphate + H2O (R02722, EC 4.2.1.20). Catalysed by tryptophan synthase alpha chain: B1812_11140; tryptophan synthase beta chain: B1812_10510.

Ornithine biosynthesis, glutamate => ornithine (module M00028, complete in this genome)
Step 1: L-Glutamate <=> N-Acetyl-L-glutamate. Acetyl-CoA + L-Glutamate <=> CoA + N-Acetyl-L-glutamate (R00259, EC 2.3.1.1). Catalysed by glutamate N-acetyltransferase / amino-acid N-acetyltransferase: B1812_01810.
Step 2: N-Acetyl-L-glutamate <=> N-Acetyl-L-glutamate 5-phosphate. ATP + N-Acetyl-L-glutamate <=> ADP + N-Acetyl-L-glutamate 5-phosphate (R02649, EC 2.7.2.8). Catalysed by acetylglutamate kinase: B1812_13915.
Step 3: N-Acetyl-L-glutamate 5-phosphate <=> N-Acetyl-L-glutamate 5-semialdehyde. N-Acetyl-L-glutamate 5-semialdehyde + Orthophosphate + NADP+ <=> N-Acetyl-L-glutamate 5-phosphate + NADPH + H+ (R03443, EC 1.2.1.38). Catalysed by N-acetyl-gamma-glutamyl-phosphate reductase: B1812_15690.
Step 4: N-Acetyl-L-glutamate 5-semialdehyde <=> N-Acetylornithine. N-Acetylornithine + 2-Oxoglutarate <=> N-Acetyl-L-glutamate 5-semialdehyde + L-Glutamate (R02283, EC 2.6.1.11). Catalysed by acetylornithine/N-succinyldiaminopimelate aminotransferase: B1812_12450.
Step 5: N-Acetylornithine <=> L-Ornithine. N-Acetylornithine + H2O <=> Acetate + L-Ornithine (R00669, EC 3.5.1.16). Catalysed by acetylornithine deacetylase: B1812_11020. Alternatively: N-Acetylornithine + L-Glutamate <=> L-Ornithine + N-Acetyl-L-glutamate (R02282, EC 2.3.1.35). Catalysed by glutamate N-acetyltransferase / amino-acid N-acetyltransferase: B1812_01810.

Threonine biosynthesis, aspartate => homoserine => threonine (module M00018, complete in this genome)
Step 1: L-Aspartate <=> 4-Phospho-L-aspartate. Reaction R00480 (B1812_17090), as in step 1 of module M00016.
Step 2: 4-Phospho-L-aspartate <=> L-Aspartate 4-semialdehyde. Reaction R02291 (B1812_15795), as in step 2 of module M00016.
Step 3: L-Aspartate 4-semialdehyde <=> L-Homoserine. L-Homoserine + NAD+ <=> L-Aspartate 4-semialdehyde + NADH + H+ (R01773, EC 1.1.1.3). Catalysed by homoserine dehydrogenase: B1812_00960. Alternatively: L-Homoserine + NADP+ <=> L-Aspartate 4-semialdehyde + NADPH + H+ (R01775, EC 1.1.1.3). Catalysed by homoserine dehydrogenase: B1812_00960.
Step 4: L-Homoserine <=> O-Phospho-L-homoserine. ATP + L-Homoserine <=> ADP + O-Phospho-L-homoserine (R01771, EC 2.7.1.39). Catalysed by homoserine kinase type II: B1812_05215.
Step 5: O-Phospho-L-homoserine <=> L-Threonine. O-Phospho-L-homoserine + H2O <=> L-Threonine + Orthophosphate (R01466, EC 4.2.3.1). Catalysed by threonine synthase: B1812_00100.

Ornithine-ammonia cycle (module M00978, complete in this genome)
Step 1: Ammonia <=> L-Glutamine. ATP + L-Glutamate + Ammonia <=> ADP + Orthophosphate + L-Glutamine (R00253, EC 6.3.1.2). Catalysed by glutamine synthetase: B1812_03860.
Step 2: L-Glutamine <=> Carbamoyl phosphate. 2 ATP + L-Glutamine + HCO3- + H2O <=> 2 ADP + Orthophosphate + L-Glutamate + Carbamoyl phosphate (R00575, EC 6.3.5.5). Catalysed by carbamoyl-phosphate synthase large subunit: B1812_14820; carbamoyl-phosphate synthase small subunit: B1812_02375.
Step 3: Carbamoyl phosphate <=> L-Citrulline. Carbamoyl phosphate + L-Ornithine <=> Orthophosphate + L-Citrulline (R01398, EC 2.1.3.3). Catalysed by ornithine carbamoyltransferase: B1812_12455.
Step 4: L-Citrulline <=> N-(L-Arginino)succinate. ATP + L-Citrulline + L-Aspartate <=> AMP + Diphosphate + N-(L-Arginino)succinate (R01954, EC 6.3.4.5). Catalysed by argininosuccinate synthase: B1812_19265.
Step 5: N-(L-Arginino)succinate <=> L-Arginine. N-(L-Arginino)succinate <=> Fumarate + L-Arginine (R01086, EC 4.3.2.1). Catalysed by argininosuccinate lyase: B1812_02610.
Step 6: L-Arginine <=> CO2 + Ammonia. L-Arginine + 2 H2O <=> L-Ornithine + CO2 + 2 Ammonia (R13308, EC 3.5.3.27). Catalysed by arginine dihydrolase: B1812_02895.

Guanine ribonucleotide biosynthesis, IMP => GDP,GTP (module M00050, complete in this genome)
Step 1: IMP <=> Xanthosine 5'-phosphate. IMP + NAD+ + H2O <=> Xanthosine 5'-phosphate + NADH + H+ (R01130, EC 1.1.1.205). Catalysed by IMP dehydrogenase: B1812_20245.
Step 2: Xanthosine 5'-phosphate <=> GMP. ATP + Xanthosine 5'-phosphate + Ammonia <=> AMP + Diphosphate + GMP (R01230, EC 6.3.5.2). Catalysed by GMP synthase (glutamine-hydrolysing): B1812_20710. Alternatively: ATP + Xanthosine 5'-phosphate + L-Glutamine + H2O <=> AMP + Diphosphate + GMP + L-Glutamate (R01231, EC 6.3.5.2). Catalysed by GMP synthase (glutamine-hydrolysing): B1812_20710.
Step 3: GMP <=> GDP. ATP + GMP <=> ADP + GDP (R00332, EC 2.7.4.8). Catalysed by guanylate kinase: B1812_14795.
Step 4: GDP <=> GTP. ATP + GDP <=> ADP + GTP (R00330, EC 2.7.4.6). Catalysed by nucleoside-diphosphate kinase: B1812_05375.

Pyrimidine ribonucleotide biosynthesis, UMP => UDP/UTP,CDP/CTP (module M00052, complete in this genome)
Step 1: UMP <=> UDP. ATP + UMP <=> ADP + UDP (R00158, EC 2.7.4.22). Catalysed by uridylate kinase: B1812_20405.
Step 2: UDP <=> UTP. ATP + UDP <=> ADP + UTP (R00156, EC 2.7.4.6). Catalysed by nucleoside-diphosphate kinase: B1812_05375.
Step 3: UTP <=> CTP. ATP + UTP + Ammonia <=> ADP + Orthophosphate + CTP (R00571, EC 6.3.4.2). Catalysed by CTP synthase: B1812_12335. Alternatively: ATP + UTP + L-Glutamine + H2O <=> ADP + Orthophosphate + CTP + L-Glutamate (R00573, EC 6.3.4.2). Catalysed by CTP synthase: B1812_12335.
Step 4: CTP <=> CDP. ATP + CDP <=> ADP + CTP (R00570, EC 2.7.4.6). Catalysed by nucleoside-diphosphate kinase: B1812_05375.

ADP-LDmanHep biosynthesis, sedoheptulose-7P => ADP-LDmanHep (module M00064, complete in this genome)
Step 1: Sedoheptulose 7-phosphate <=> D-glycero-beta-D-manno-Heptose 7-phosphate (R05645, EC 5.3.1.28). Catalysed by D-sedoheptulose 7-phosphate isomerase: B1812_08920, B1812_21425.
Step 2: D-glycero-beta-D-manno-Heptose 7-phosphate <=> D-glycero-beta-D-manno-Heptose 1,7-bisphosphate. ATP + D-glycero-beta-D-manno-Heptose 7-phosphate <=> ADP + D-glycero-beta-D-manno-Heptose 1,7-bisphosphate (R05646, EC 2.7.1.167). Catalysed by D-beta-D-heptose 7-phosphate kinase / D-beta-D-heptose 1-phosphate adenosyltransferase: B1812_11925.
Step 3: D-glycero-beta-D-manno-Heptose 1,7-bisphosphate <=> D-glycero-beta-D-manno-Heptose 1-phosphate. D-glycero-beta-D-manno-Heptose 1,7-bisphosphate + H2O <=> D-glycero-beta-D-manno-Heptose 1-phosphate + Orthophosphate (R05647, EC 3.1.3.82). Catalysed by D-glycero-D-manno-heptose 1,7-bisphosphate phosphatase: B1812_17365.
Step 4: D-glycero-beta-D-manno-Heptose 1-phosphate <=> ADP-D-glycero-beta-D-manno-heptose. ATP + D-glycero-beta-D-manno-Heptose 1-phosphate <=> Diphosphate + ADP-D-glycero-beta-D-manno-heptose (R05644, EC 2.7.7.70). Catalysed by D-beta-D-heptose 7-phosphate kinase / D-beta-D-heptose 1-phosphate adenosyltransferase: B1812_11925.
Step 5: ADP-D-glycero-beta-D-manno-heptose <=> ADP-L-glycero-beta-D-manno-heptose (R05176, EC 5.1.3.20). Catalysed by ADP-L-glycero-D-manno-heptose 6-epimerase: B1812_17360.

NAD biosynthesis, aspartate => quinolinate => NAD (module M00115, complete in this genome)
Step 1: L-Aspartate <=> Iminoaspartate. L-Aspartate + Oxygen <=> Iminoaspartate + Hydrogen peroxide (R00481, EC 1.4.3.16). Catalysed by L-aspartate oxidase: B1812_18435.
Step 2: Iminoaspartate <=> Quinolinate. Quinolinate + 2 H2O + Orthophosphate <=> Iminoaspartate + Glycerone phosphate (R04292, EC 2.5.1.72). Catalysed by quinolinate synthase: B1812_18445.
Step 3: Quinolinate <=> Nicotinate D-ribonucleotide. Nicotinate D-ribonucleotide + Diphosphate + CO2 <=> Quinolinate + 5-Phospho-alpha-D-ribose 1-diphosphate (R03348, EC 2.4.2.19). Catalysed by nicotinate-nucleotide pyrophosphorylase (carboxylating): B1812_18430.
Step 4: Nicotinate D-ribonucleotide <=> Deamino-NAD+. ATP + Nicotinate D-ribonucleotide <=> Diphosphate + Deamino-NAD+ (R03005, EC 2.7.7.18). Catalysed by nicotinate-nucleotide adenylyltransferase: B1812_03450.
Step 5: Deamino-NAD+ <=> NAD+. ATP + Deamino-NAD+ + L-Glutamine + H2O <=> AMP + Diphosphate + NAD+ + L-Glutamate (R00257, EC 6.3.5.1). Catalysed by NAD+ synthase (glutamine-hydrolysing): B1812_01200.

Coenzyme A biosynthesis, pantothenate => CoA (module M00120, complete in this genome)
Step 1: Pantothenate <=> D-4'-Phosphopantothenate. ATP + Pantothenate <=> ADP + D-4'-Phosphopantothenate (R03018, EC 2.7.1.33). Catalysed by type I pantothenate kinase: B1812_01280.
Step 2: D-4'-Phosphopantothenate <=> (R)-4'-Phosphopantothenoyl-L-cysteine. CTP + D-4'-Phosphopantothenate + L-Cysteine <=> CMP + Diphosphate + (R)-4'-Phosphopantothenoyl-L-cysteine (R04231, EC 6.3.2.5). Catalysed by phosphopantothenoylcysteine decarboxylase / phosphopantothenate---cysteine ligase: B1812_06155.
Step 3: (R)-4'-Phosphopantothenoyl-L-cysteine <=> Pantetheine 4'-phosphate. (R)-4'-Phosphopantothenoyl-L-cysteine <=> Pantetheine 4'-phosphate + CO2 (R03269, EC 4.1.1.36). Catalysed by phosphopantothenoylcysteine decarboxylase / phosphopantothenate---cysteine ligase: B1812_06155.
Step 4: Pantetheine 4'-phosphate <=> Dephospho-CoA. ATP + Pantetheine 4'-phosphate <=> Diphosphate + Dephospho-CoA (R03035, EC 2.7.7.3). Catalysed by pantetheine-phosphate adenylyltransferase: B1812_11415.
Step 5: Dephospho-CoA <=> CoA. ATP + Dephospho-CoA <=> ADP + CoA (R00130, EC 2.7.1.24). Catalysed by dephospho-CoA kinase: B1812_09875.

Biotin biosynthesis, pimeloyl-ACP/CoA => biotin (module M00123, complete in this genome)
Step 1: Pimeloyl-[acyl-carrier protein] <=> 8-Amino-7-oxononanoate. Pimeloyl-[acyl-carrier protein] + L-Alanine <=> 8-Amino-7-oxononanoate + Acyl-carrier protein + CO2 (R10124, EC 2.3.1.47). Catalysed by 8-amino-7-oxononanoate synthase: B1812_10575, B1812_14730.
Step 2: New starting compound: Pimeloyl-CoA <=> 8-Amino-7-oxononanoate. Pimeloyl-CoA + L-Alanine <=> 8-Amino-7-oxononanoate + CoA + CO2 (R03210, EC 2.3.1.47). Catalysed by 8-amino-7-oxononanoate synthase: B1812_10575, B1812_14730.
Step 3: 8-Amino-7-oxononanoate <=> 7,8-Diaminononanoate. S-Adenosyl-L-methionine + 8-Amino-7-oxononanoate <=> S-Adenosyl-4-methylthio-2-oxobutanoate + 7,8-Diaminononanoate (R03231, EC 2.6.1.62). Catalysed by adenosylmethionine---8-amino-7-oxononanoate aminotransferase: B1812_14720.
Step 4: 7,8-Diaminononanoate <=> Dethiobiotin. ATP + 7,8-Diaminononanoate + CO2 <=> ADP + Orthophosphate + Dethiobiotin (R03182, EC 6.3.3.3). Catalysed by dethiobiotin synthetase: B1812_14725.
Step 5: Dethiobiotin <=> Biotin. Dethiobiotin + Sulfur donor + 2 S-Adenosyl-L-methionine + 2 e- + 2 H+ <=> Biotin + 2 L-Methionine + 2 5'-Deoxyadenosine (R01078, EC 2.8.1.6). Catalysed by biotin synthase: B1812_12600.

Molybdenum cofactor biosynthesis, GTP => molybdenum cofactor (module M00880, complete in this genome)
Step 1: GTP <=> (8S)-3',8-Cyclo-7,8-dihydroguanosine 5'-triphosphate. GTP + S-Adenosyl-L-methionine + Reduced acceptor <=> (8S)-3',8-Cyclo-7,8-dihydroguanosine 5'-triphosphate + 5'-Deoxyadenosine + L-Methionine + Acceptor (R09394, EC 4.1.99.22). Catalysed by GTP 3',8-cyclase: B1812_02020.
Step 2: (8S)-3',8-Cyclo-7,8-dihydroguanosine 5'-triphosphate <=> Precursor Z. (8S)-3',8-Cyclo-7,8-dihydroguanosine 5'-triphosphate + H2O <=> Precursor Z + Diphosphate (R11372, EC 4.6.1.17). Catalysed by cyclic pyranopterin monophosphate synthase: B1812_05455.
Step 3: Precursor Z <=> Molybdopterin. Precursor Z + 2 Thiocarboxy-[sulfur-carrier protein] <=> Molybdopterin + 2 Sulfur-carrier protein (R09395, EC 2.8.1.12). Catalysed by molybdopterin synthase catalytic subunit: B1812_10235.
Step 4: Molybdopterin <=> Adenylated molybdopterin. ATP + Molybdopterin <=> Diphosphate + Adenylated molybdopterin (R09726, EC 2.7.7.75). Catalysed by molybdopterin adenylyltransferase: B1812_08660.
Step 5: Adenylated molybdopterin <=> Molybdoenzyme molybdenum cofactor. Adenylated molybdopterin + Molybdate <=> Molybdoenzyme molybdenum cofactor + AMP + H2O (R09735, EC 2.10.1.1). Catalysed by molybdopterin molybdotransferase: B1812_05450.

Adenine ribonucleotide biosynthesis, IMP => ADP,ATP (module M00049, complete in this genome)
Step 1: IMP <=> N6-(1,2-Dicarboxyethyl)-AMP. GTP + IMP + L-Aspartate <=> GDP + Orthophosphate + N6-(1,2-Dicarboxyethyl)-AMP (R01135, EC 6.3.4.4). Catalysed by adenylosuccinate synthase: B1812_17680, B1812_18850.
Step 2: N6-(1,2-Dicarboxyethyl)-AMP <=> AMP. N6-(1,2-Dicarboxyethyl)-AMP <=> Fumarate + AMP (R01083, EC 4.3.2.2). Catalysed by adenylosuccinate lyase: B1812_17235.
Step 3: AMP <=> ADP. ATP + AMP <=> 2 ADP (R00127, EC 2.7.4.3). Catalysed by adenylate kinase: B1812_15630.
Step 4: ADP <=> ATP. ATP + NDP <=> ADP + Nucleoside triphosphate (R00331, EC 2.7.4.6). Catalysed by nucleoside-diphosphate kinase: B1812_05375.

C1-unit interconversion, prokaryotes (module M00140, complete in this genome)
Step 1: Tetrahydrofolate <=> 5,10-Methylenetetrahydrofolate. Reaction R00945 (B1812_07245, glyA), as in step 1 of module M00346.
Step 2: 5,10-Methylenetetrahydrofolate <=> 5,10-Methenyltetrahydrofolate. 5,10-Methylenetetrahydrofolate + NADP+ <=> 5,10-Methenyltetrahydrofolate + NADPH (R01220, EC 1.5.1.5). Catalysed by methylenetetrahydrofolate/methylenetetrahydromethanopterin dehydrogenase (NADP+): B1812_17515; methylenetetrahydrofolate dehydrogenase (NADP+) / methenyltetrahydrofolate cyclohydrolase: B1812_11370.
Step 3: 5,10-Methenyltetrahydrofolate <=> 10-Formyltetrahydrofolate. 5,10-Methenyltetrahydrofolate + H2O <=> 10-Formyltetrahydrofolate + H+ (R01655, EC 3.5.4.9). Catalysed by methylenetetrahydrofolate dehydrogenase (NADP+) / methenyltetrahydrofolate cyclohydrolase: B1812_11370; methenyltetrahydrofolate cyclohydrolase: B1812_17520.
Step 4: 10-Formyltetrahydrofolate <=> Tetrahydrofolate. Tetrahydrofolate + Formate + ATP <=> ADP + Orthophosphate + 10-Formyltetrahydrofolate (R00943, EC 6.3.4.3). Catalysed by formate--tetrahydrofolate ligase: B1812_17500.

Glycine cleavage system (module M00621, complete in this genome)
Step 1: Glycine + Lipoylprotein <=> [Protein]-S8-aminomethyldihydrolipoyllysine + CO2 (R03425, EC 1.4.4.2). Catalysed by glycine cleavage system P protein (glycine dehydrogenase): B1812_02900.
Step 2: [Protein]-S8-aminomethyldihydrolipoyllysine + Tetrahydrofolate <=> Dihydrolipoylprotein + 5,10-Methylenetetrahydrofolate + Ammonia (R04125, EC 2.1.2.10). Catalysed by glycine cleavage system T protein (aminomethyltransferase): gcvT (B1812_02910).
Step 3: Dihydrolipoylprotein <=> Lipoylprotein. Dihydrolipoylprotein + NAD+ <=> Lipoylprotein + NADH + H+ (R03815, EC 1.8.1.4). Catalysed by dihydrolipoyl dehydrogenase: B1812_15670, B1812_17770.
Step 4: From the substrate of step 2: Glycine + Tetrahydrofolate <=> Ammonia + 5,10-Methylenetetrahydrofolate. Glycine + Tetrahydrofolate + NAD+ <=> 5,10-Methylenetetrahydrofolate + Ammonia + CO2 + NADH + H+ (R01221, EC 1.4.1.27). Catalysed by glycine cleavage system P protein (glycine dehydrogenase): B1812_02900; dihydrolipoyl dehydrogenase: B1812_15670, B1812_17770; glycine cleavage system T protein (aminomethyltransferase): gcvT; glycine cleavage system H protein: B1812_02905.

Leucine biosynthesis, 2-oxoisovalerate => 2-oxoisocaproate (module M00432, complete in this genome)
Step 1: 3-Methyl-2-oxobutanoic acid + Acetyl-CoA <=> alpha-Isopropylmalate. alpha-Isopropylmalate + CoA <=> Acetyl-CoA + 3-Methyl-2-oxobutanoic acid + H2O (R01213, EC 2.3.3.13). Catalysed by 2-isopropylmalate synthase: B1812_03430, B1812_18325.
Step 2: alpha-Isopropylmalate => (2R,3S)-3-Isopropylmalate. alpha-Isopropylmalate <=> 2-Isopropylmaleate + H2O (R03968, EC 4.2.1.33). Catalysed by 3-isopropylmalate/(R)-2-methylmalate dehydratase large subunit: B1812_10140; 3-isopropylmalate/(R)-2-methylmalate dehydratase small subunit: B1812_12695. Then: (2R,3S)-3-Isopropylmalate <=> 2-Isopropylmaleate + H2O (R04001, EC 4.2.1.33). Catalysed by 3-isopropylmalate/(R)-2-methylmalate dehydratase large subunit: B1812_10140; 3-isopropylmalate/(R)-2-methylmalate dehydratase small subunit: B1812_12695.
Step 3: (2R,3S)-3-Isopropylmalate <=> 4-Methyl-2-oxopentanoate. (2R,3S)-3-Isopropylmalate + NAD+ <=> (2S)-2-Isopropyl-3-oxosuccinate + NADH + H+ (R04426, EC 1.1.1.85). Catalysed by 3-isopropylmalate dehydrogenase: B1812_12315. Then: 4-Methyl-2-oxopentanoate + CO2 <=> (2S)-2-Isopropyl-3-oxosuccinate (R01652). Non-enzymatic.

Fatty acid biosynthesis, initiation (module M00082, complete in this genome)
Step 1: Acetyl-CoA <=> Malonyl-CoA. ATP + Acetyl-CoA + HCO3- <=> ADP + Orthophosphate + Malonyl-CoA (R00742, EC 6.4.1.2). Catalysed by acetyl-CoA carboxylase, biotin carboxylase subunit: B1812_04050; acetyl-CoA carboxylase carboxyl transferase subunit alpha: B1812_16160; acetyl-CoA carboxylase carboxyl transferase subunit beta: B1812_11145; acetyl-CoA carboxylase biotin carboxyl carrier protein: B1812_04055.
Step 2: Malonyl-CoA <=> Malonyl-[acyl-carrier protein]. Malonyl-CoA + Acyl-carrier protein <=> CoA + Malonyl-[acyl-carrier protein] (R01626, EC 2.3.1.39). Catalysed by [acyl-carrier-protein] S-malonyltransferase: B1812_08685.
